AGORA 1.03 Paracoccus yeei ATCC BAA-599, a genome-scale metabolic model of Paracoccus yeei ATCC BAA-599: subsystems with one or two reactions

Polycyclic aromatic hydrocarbon degradation
1. Salicylate hydroxylase (EC 1.14.13.1) (1H2NPTH)
   1-Hydroxy-2-naphthoate + 2 proton + Nicotinamide adenine dinucleotide - reduced + O2 ⇌ 1,2-Naphthalenediol + carbon dioxide + Water + Nicotinamide adenine dinucleotide  (cytosol)
   Genes: g.242186.CDS.3403 or g.242186.CDS.3460
2. salicylate,NADH:oxygen oxidoreductase (1-hydroxylating, decarboxylating) (SALCACD)
   proton + Nicotinamide adenine dinucleotide - reduced + O2 + Salicylic acid, o-Hydroxybenzoic acid ⇌ Catechol + carbon dioxide + Water + Nicotinamide adenine dinucleotide  (cytosol)
   Genes: g.242186.CDS.3403 or g.242186.CDS.3460

Aminobenzoate degradation
1. 4-Nitrophenyl phosphate phosphohydrolase (4NTPPH2)
   4-nitrophenyl phosphate(2-) + Water → proton + hydrogenphosphate + 4-Hydroxynitrobenzene, p-Nitrophenol  (cytosol)
   Genes: g.242186.CDS.2568 or g.242186.CDS.2682 or g.242186.CDS.354 or g.242186.CDS.1229 or g.242186.CDS.2064 or g.242186.CDS.3668 or g.242186.CDS.761 or g.242186.CDS.1356 or g.242186.CDS.2201 or g.242186.CDS.2870 or g.242186.CDS.3305 or g.242186.CDS.65 or g.242186.CDS.1579 or g.242186.CDS.1768 or g.242186.CDS.2228 or g.242186.CDS.1026 or g.242186.CDS.1823 or g.242186.CDS.4044 or g.242186.CDS.1958 or g.242186.CDS.1007
2. Acylamide aminohydrolase (BZAMAH)
   Benzamide + Water → benzoate + Ammonium  (cytosol)
   Genes: g.242186.CDS.2047

Vitamin A metabolism
1. Beta-Carotene Dioxygenase (BCDO), EC 1.13.11.63, 1.14.99.36
   beta-carotene + O2 → 2 All-trans-Retinal  (cytosol)
   Genes: g.242186.CDS.3304
2. Retinol Dehydrogenase (All-Trans) (RDH1), EC 1.1.1.1, 1.1.1.105
   Nicotinamide adenine dinucleotide + All-trans-Retinol ⇌ proton + Nicotinamide adenine dinucleotide - reduced + All-trans-Retinal  (cytosol)
   Genes: g.242186.CDS.2345 or g.242186.CDS.4170 or g.242186.CDS.973 or g.242186.CDS.997 or g.242186.CDS.2853 or g.242186.CDS.566

Methane metabolism
1. formaldehyde dehydrogenase (FALDH2), EC 1.1.1, 1.1.1.284
   hydroxymethylglutathione + Nicotinamide adenine dinucleotide ⇌ S-formylglutathionate(1-) + proton + Nicotinamide adenine dinucleotide - reduced  (cytosol)
   Genes: g.242186.CDS.3521
2. S-(hydroxymethyl)glutathione:NADP+ oxidoreductase (SHMGTyOX)
   S-(hydroxymethyl)glutathione(1-) + Nicotinamide adenine dinucleotide phosphate ⇌ S-formylglutathionate(1-) + proton + Nicotinamide adenine dinucleotide phosphate - reduced  (cytosol)
   Genes: g.242186.CDS.3521

Nucleotide sugar metabolism
1. Glucose-1-Phosphate Thymidylyltransferase (G1PTT), EC 2.7.7.24
   dTTP + D-Glucose 1-phosphate + proton → dTDP-glucose(2-) + Diphosphate  (cytosol)
   Genes: g.242186.CDS.2897
2. DTDPglucose 4, 6-Dehydratase (TDPGDH), EC 4.2.1.46
   dTDP-glucose(2-) → dTDP-4-dehydro-6-deoxy-alpha-D-glucose(2-) + Water  (cytosol)
   Genes: g.242186.CDS.3256 or g.242186.CDS.2086

tRNA Charging
1. Glutamyl-tRNA synthetase (GLUTRS), EC 6.1.1, 6.1.1.17, 6.1.1.24
   ATP + L-glutamate(1-) + tRNA (Glu) → AMP + L-Glutamyl-tRNA(Glu) + Diphosphate  (cytosol)
   Genes: g.242186.CDS.330

Tetrahydrobiopterin metabolism
1. GTP Cyclohydrolase I (GTPCI), EC 3.5.4.16
   GTP + Water → 7,8-dihydroneopterin 3-triphosphate(4-) + Formate + proton  (cytosol)
   Genes: g.242186.CDS.2816 or g.242186.CDS.613
2. Tetrahydrobiopterin-4A-Carbinolamine Dehydratase (THBPT4ACAMDASE)
   4a-hydroxytetrahydrobiopterin → 6,7-dihydrobiopterin + Water  (cytosol)
   Genes: g.242186.CDS.167

Biosynthesis of siderophore group nonribosomal peptides
1. isochorismatase (ICHORT), EC 3.3.2.1
   Water + Isochorismate → 2,3-Dihydro-2,3-dihydroxybenzoate + pyruvate  (cytosol)
   Genes: g.242186.CDS.3189

Squalene and cholesterol synthesis
1. Isopentenyl-Diphosphate D-Isomerase (IPDDI), EC 5.3.3.2
   Isopentenyl diphosphate ⇌ Dimethylallyl diphosphate  (cytosol)
   Genes: g.242186.CDS.1620
2. Mevalonate Kinase (ATP) Cytosol (MEVK1c)
   ATP + (R)-mevalonate → (R)-5-phosphonatomevalonate(3-) + ADP + proton  (cytosol)
   Genes: g.242186.CDS.2359 or g.242186.CDS.774 or g.242186.CDS.905

Taurine and hypotaurine metabolism
1. 3-Sulfoalanine Carboxy-Lyase (LCYSTCBOXL), EC 4.1.1.15, 4.1.1.29
   L-cysteate(1-) + proton → carbon dioxide + Taurine  (cytosol)
   Genes: g.242186.CDS.2151 or g.242186.CDS.2829

Carbon fixation in photosynthetic organisms
1. D-Ribulose 1,5-bisphosphate carboxy-lyase (dimerizing) (RBPC), EC 4.1.1.39
   carbon dioxide + Water + D-Ribulose 1,5-bisphosphate ⇌ 2 3-Phospho-D-glycerate + 2 proton  (cytosol)
   Genes: g.242186.CDS.2299 or g.242186.CDS.2818

Bile acid synthesis
1. Palmitoyl Coenzyme A Hydrolase (RE1834C)
   choloyl-CoA(4-) + Water → Cholate + Coenzyme A + proton  (cytosol)
   Genes: g.242186.CDS.691
2. Alcohol Dehydrogenase Bile Acid Biosynthesis (r0739)
   Nicotinamide adenine dinucleotide + 5beta-cholestane-3alpha,7alpha,26-triol ⇌ proton + Nicotinamide adenine dinucleotide - reduced + 3alpha,7alpha-dihydroxy-5beta-cholestan-26-al  (cytosol)
   Genes: g.242186.CDS.2853 or g.242186.CDS.566 or g.242186.CDS.973 or g.242186.CDS.4170 or g.242186.CDS.2345 or g.242186.CDS.997

Selenoamino acid metabolism
1. Se-Adenosylselenohomocysteine Hydrolase (SEAHCYSHYD), EC 3.3.1.1
   Water + Se-Adenosylselenohomocysteine → Adenosine + Selenohomocysteine  (cytosol)
   Genes: g.242186.CDS.3189
2. Selenophosphate Synthase (SELNPS), EC 2.7.9.3
   ATP + Water + Selenide → AMP + hydrogenphosphate + Selenophosphate  (cytosol)
   Genes: g.242186.CDS.991

Steroid metabolism
1. Steryl-Sulfatase (STS1), EC 3.1.6.2
   3beta-hydroxyandrost-5-en-17-one 3-sulfate(1-) + Water → 3beta-hydroxyandrost-5-en-17-one + proton + sulfate  (cytosol)
   Genes: g.242186.CDS.2176

Others
1. Tricarballylate oxidase (TCBO)
   Ubiquinone-8 + Tricarballylate → cis-Aconitate + Ubiquinol-8  (cytosol)
   Genes: g.242186.CDS.3628 and g.242186.CDS.3458
2. Peptide-methionine thioredoxin-disulfide S-oxidoreductase (TRDOXOX)
   Water + Peptide-L-methionine + Oxidized thioredoxin ⇌ Peptide-L-methionine (R)-S-oxide + Reduced thioredoxin  (cytosol)
   Genes: g.242186.CDS.728 or g.242186.CDS.282 or g.242186.CDS.3126